Pathway: Metabolic pathways - Actinomyces sp. zg-332 (part 2 of 3)
KEGG pathway actm01100
Organism: Actinomyces sp. zg-332 (Prokaryotes > Bacteria > Actinomycetota > Actinomyces)
Genes are placed on KEGG's reference pathway by orthology. The organism may not use every step.

[Pentose phosphate pathway (Pentose phosphate cycle) (module M00004, partly present)]
1. beta-D-Glucose 6-phosphate <=> D-Glucono-1,5-lactone 6-phosphate. Reaction R02736 or R10907. No gene is listed for this step.
2. D-Glucono-1,5-lactone 6-phosphate <=> 6-Phospho-D-gluconate. Reaction R02035. No gene is listed for this step.
3. 6-Phospho-D-gluconate <=> D-Ribulose 5-phosphate. 6-Phospho-D-gluconate + NADP+ <=> D-Ribulose 5-phosphate + CO2 + NADPH + H+ (R01528, EC 1.1.1.44). Catalysed by 6-phosphogluconate dehydrogenase: gndA (HCQ94_05185). Alternatively: 6-Phospho-D-gluconate + NAD+ <=> D-Ribulose 5-phosphate + CO2 + NADH + H+ (R10221, EC 1.1.1.343). Catalysed by 6-phosphogluconate dehydrogenase: gndA.
4. D-Ribulose 5-phosphate <=> D-Xylulose 5-phosphate. Reaction R01529 (rpe), as in step 13 of module M00165.
5. From the product of step 3: D-Ribulose 5-phosphate <=> D-Ribose 5-phosphate. Reaction R01056 (HCQ94_01475), as in step 12 of module M00165.
6. D-Ribose 5-phosphate + D-Xylulose 5-phosphate <=> Sedoheptulose 7-phosphate + D-Glyceraldehyde 3-phosphate. Reaction R01641 (HCQ94_00200), as in step 11 of module M00165.
7. Sedoheptulose 7-phosphate + D-Glyceraldehyde 3-phosphate <=> D-Erythrose 4-phosphate + D-Fructose 6-phosphate. Reaction R08575. No gene is listed for this step.
8. D-Erythrose 4-phosphate + D-Xylulose 5-phosphate <=> D-Fructose 6-phosphate + D-Glyceraldehyde 3-phosphate. Reaction R01067 (HCQ94_00200), as in step 7 of module M00165.
9. D-Fructose 6-phosphate <=> alpha-D-Glucose 6-phosphate. Reaction R13199 (HCQ94_03765), as in step 2 of module M00001.
10. alpha-D-Glucose 6-phosphate <=> beta-D-Glucose 6-phosphate (R02739, EC 5.3.1.9). Catalysed by glucose-6-phosphate isomerase: HCQ94_03765.

[C5 isoprenoid biosynthesis, non-mevalonate pathway (module M00096, partly present)]
1. D-Glyceraldehyde 3-phosphate + Pyruvate <=> 1-Deoxy-D-xylulose 5-phosphate. Pyruvate + D-Glyceraldehyde 3-phosphate <=> 1-Deoxy-D-xylulose 5-phosphate + CO2 (R05636, EC 2.2.1.7). Catalysed by 1-deoxy-D-xylulose-5-phosphate synthase: HCQ94_02095.
2. 1-Deoxy-D-xylulose 5-phosphate <=> 2-C-Methyl-D-erythritol 4-phosphate. 2-C-Methyl-D-erythritol 4-phosphate + NADP+ <=> 1-Deoxy-D-xylulose 5-phosphate + NADPH + H+ (R05688, EC 1.1.1.267). Catalysed by 1-deoxy-D-xylulose-5-phosphate reductoisomerase: HCQ94_02555.
3. 2-C-Methyl-D-erythritol 4-phosphate <=> 4-(Cytidine 5'-diphospho)-2-C-methyl-D-erythritol. Reaction R05633. No gene is listed for this step.
4. 4-(Cytidine 5'-diphospho)-2-C-methyl-D-erythritol <=> 2-Phospho-4-(cytidine 5'-diphospho)-2-C-methyl-D-erythritol. Reaction R05634. No gene is listed for this step.
5. 2-Phospho-4-(cytidine 5'-diphospho)-2-C-methyl-D-erythritol <=> 2-C-Methyl-D-erythritol 2,4-cyclodiphosphate. 2-Phospho-4-(cytidine 5'-diphospho)-2-C-methyl-D-erythritol <=> 2-C-Methyl-D-erythritol 2,4-cyclodiphosphate + CMP (R05637, EC 4.6.1.12). Catalysed by 2-C-methyl-D-erythritol 2,4-cyclodiphosphate synthase: HCQ94_00225.
6. 2-C-Methyl-D-erythritol 2,4-cyclodiphosphate <=> 1-Hydroxy-2-methyl-2-butenyl 4-diphosphate. 2-C-Methyl-D-erythritol 2,4-cyclodiphosphate + 2 Reduced ferredoxin <=> 1-Hydroxy-2-methyl-2-butenyl 4-diphosphate + H2O + 2 Oxidized ferredoxin (R08689, EC 1.17.7.1). Catalysed by (E)-4-hydroxy-3-methylbut-2-enyl-diphosphate synthase: ispG (HCQ94_02565). Alternatively: 1-Hydroxy-2-methyl-2-butenyl 4-diphosphate + H2O + Oxidized flavodoxin <=> 2-C-Methyl-D-erythritol 2,4-cyclodiphosphate + Reduced flavodoxin (R10859, EC 1.17.7.3). Catalysed by (E)-4-hydroxy-3-methylbut-2-enyl-diphosphate synthase: ispG.
7. 1-Hydroxy-2-methyl-2-butenyl 4-diphosphate <=> Isopentenyl diphosphate. 1-Hydroxy-2-methyl-2-butenyl 4-diphosphate + 2 Reduced ferredoxin + 2 H+ <=> Isopentenyl diphosphate + 2 Oxidized ferredoxin + H2O (R05884, EC 1.17.7.4). Catalysed by 4-hydroxy-3-methylbut-2-en-1-yl diphosphate reductase: HCQ94_00965.
8. Isopentenyl diphosphate <=> Dimethylallyl diphosphate. Reaction R01123. No gene is listed for this step.

[De novo pyrimidine biosynthesis, glutamine (+ PRPP) => UMP (module M00051, partly present)]
1. L-Glutamine <=> Carbamoyl phosphate. Reaction R00575. No gene is listed for this step.
2. Carbamoyl phosphate <=> N-Carbamoyl-L-aspartate. Carbamoyl phosphate + L-Aspartate <=> Orthophosphate + N-Carbamoyl-L-aspartate (R01397, EC 2.1.3.2). Catalysed by aspartate carbamoyltransferase catalytic subunit: pyrB (HCQ94_03675); aspartate carbamoyltransferase regulatory subunit: HCQ94_03670.
3. N-Carbamoyl-L-aspartate <=> (S)-Dihydroorotate. (S)-Dihydroorotate + H2O <=> N-Carbamoyl-L-aspartate (R01993, EC 3.5.2.3). Catalysed by dihydroorotase: HCQ94_03665.
4. (S)-Dihydroorotate <=> Orotate. (S)-Dihydroorotate + NAD+ <=> Orotate + H+ + NADH (R01869, EC 1.3.1.14). Catalysed by dihydroorotate dehydrogenase electron transfer subunit: HCQ94_03655; dihydroorotate dehydrogenase (NAD+) catalytic subunit: HCQ94_03650.
5. Orotate + 5-Phospho-alpha-D-ribose 1-diphosphate <=> Orotidine 5'-phosphate. Orotidine 5'-phosphate + Diphosphate <=> Orotate + 5-Phospho-alpha-D-ribose 1-diphosphate (R01870, EC 2.4.2.10). Catalysed by orotate phosphoribosyltransferase: HCQ94_03645.
6. Orotidine 5'-phosphate <=> UMP. Orotidine 5'-phosphate <=> UMP + CO2 (R00965, EC 4.1.1.23). Catalysed by orotidine-5'-phosphate decarboxylase: pyrF (HCQ94_03660).

[Menaquinone biosynthesis, chorismate (+ polyprenyl-PP) => menaquinol (module M00116, partly present)]
1. Chorismate <=> Isochorismate. Reaction R01717. No gene is listed for this step.
2. Isochorismate <=> 2-Succinyl-5-enolpyruvyl-6-hydroxy-3-cyclohexene-1-carboxylate. Reaction R08165. No gene is listed for this step.
3. 2-Succinyl-5-enolpyruvyl-6-hydroxy-3-cyclohexene-1-carboxylate <=> (1R,6R)-6-Hydroxy-2-succinylcyclohexa-2,4-diene-1-carboxylate. Reaction R08166. No gene is listed for this step.
4. (1R,6R)-6-Hydroxy-2-succinylcyclohexa-2,4-diene-1-carboxylate <=> 2-Succinylbenzoate. Reaction R04031. No gene is listed for this step.
5. 2-Succinylbenzoate <=> 2-Succinylbenzoyl-CoA. ATP + 2-Succinylbenzoate + CoA <=> AMP + Diphosphate + 2-Succinylbenzoyl-CoA (R04030, EC 6.2.1.26). Catalysed by o-succinylbenzoate---CoA ligase: menE (HCQ94_04455).
6. 2-Succinylbenzoyl-CoA <=> 1,4-Dihydroxy-2-naphthoyl-CoA. 2-Succinylbenzoyl-CoA <=> 1,4-Dihydroxy-2-naphthoyl-CoA + H2O (R07263, EC 4.1.3.36). Catalysed by naphthoate synthase: menB (HCQ94_04450).
7. 1,4-Dihydroxy-2-naphthoyl-CoA <=> 1,4-Dihydroxy-2-naphthoate. 1,4-Dihydroxy-2-naphthoyl-CoA + H2O <=> 1,4-Dihydroxy-2-naphthoate + CoA (R07262, EC 3.1.2.28). Catalysed by 1,4-dihydroxy-2-naphthoyl-CoA hydrolase: HCQ94_04460.
8. 1,4-Dihydroxy-2-naphthoate + all-trans-Polyprenyl diphosphate <=> Demethylmenaquinol. all-trans-Polyprenyl diphosphate + 1,4-Dihydroxy-2-naphthoate <=> Demethylmenaquinol + Diphosphate + CO2 (R10757, EC 2.5.1.74). Catalysed by 1,4-dihydroxy-2-naphthoate polyprenyltransferase: HCQ94_05580.
9. Demethylmenaquinol <=> Menaquinol. Demethylmenaquinol + S-Adenosyl-L-methionine <=> Menaquinol + S-Adenosyl-L-homocysteine (R09736, EC 2.1.1.163). Catalysed by demethylmenaquinone methyltransferase / 2-methoxy-6-polyprenyl-1,4-benzoquinol methylase: HCQ94_05520.

[Pyrimidine deoxyribonucleotide biosynthesis, UDP => dTTP (module M00938, partly present)]
1. UDP <=> dUDP. Reaction R02018 (nrdE, nrdF), as in step 7 of module M00053.
2. dUDP <=> dUTP. Reaction R02331 (ndk), as in step 8 of module M00053.
3. dUTP <=> dUMP. Reaction R02100. No gene is listed for this step.
4. dUMP <=> dTMP. dUMP + 5,10-Methylenetetrahydrofolate <=> Dihydrofolate + dTMP (R02101, EC 2.1.1.45). Catalysed by thymidylate synthase: HCQ94_02440.
5. dTMP <=> dTDP. Reaction R02094. No gene is listed for this step.
6. dTDP <=> dTTP. ATP + dTDP <=> ADP + dTTP (R02093, EC 2.7.4.6). Catalysed by nucleoside-diphosphate kinase: ndk.

[Pantothenate biosynthesis, valine/L-aspartate => pantothenate (module M00119, partly present)]
1. L-Valine <=> 3-Methyl-2-oxobutanoic acid. Reaction R01214 (HCQ94_04790), as in step 5 of module M00019.
2. 3-Methyl-2-oxobutanoic acid <=> 2-Dehydropantoate. 5,10-Methylenetetrahydrofolate + 3-Methyl-2-oxobutanoic acid + H2O <=> Tetrahydrofolate + 2-Dehydropantoate (R01226, EC 2.1.2.11). Catalysed by 3-methyl-2-oxobutanoate hydroxymethyltransferase: panB (HCQ94_03340).
3. 2-Dehydropantoate <=> (R)-Pantoate. Reaction R02472. No gene is listed for this step.
4. New starting compound: L-Aspartate <=> beta-Alanine. Reaction R00489. No gene is listed for this step.
5. (R)-Pantoate + beta-Alanine <=> Pantothenate. ATP + (R)-Pantoate + beta-Alanine <=> AMP + Diphosphate + Pantothenate (R02473, EC 6.3.2.1). Catalysed by pantoate--beta-alanine ligase: HCQ94_01040.

[Methionine degradation (module M00035, partly present)]
1. L-Methionine <=> S-Adenosyl-L-methionine. Orthophosphate + Diphosphate + S-Adenosyl-L-methionine <=> ATP + L-Methionine + H2O (R00177, EC 2.5.1.6). Catalysed by S-adenosylmethionine synthetase: HCQ94_04145.
2. S-Adenosyl-L-methionine <=> S-Adenosyl-L-homocysteine. S-Adenosyl-L-methionine + DNA cytosine <=> S-Adenosyl-L-homocysteine + 5-Methylcytosine in DNA (R04858, EC 2.1.1.37). Catalysed by DNA (cytosine-5)-methyltransferase 1: dcm (HCQ94_04555).
3. S-Adenosyl-L-homocysteine <=> L-Homocysteine. Reaction R00192. No gene is listed for this step.
4. L-Serine + L-Homocysteine <=> L-Cystathionine. Reaction R01290. No gene is listed for this step.

[Glutathione biosynthesis, glutamate => glutathione (module M00118, partly present)]
1. L-Glutamate <=> gamma-L-Glutamyl-L-cysteine. ATP + L-Glutamate + L-Cysteine <=> ADP + Orthophosphate + gamma-L-Glutamyl-L-cysteine (R00894, EC 6.3.2.2). Catalysed by glutamate---cysteine ligase: gshAB (HCQ94_01230).
2. gamma-L-Glutamyl-L-cysteine <=> Glutathione. ATP + gamma-L-Glutamyl-L-cysteine + Glycine <=> ADP + Orthophosphate + Glutathione (R00497, EC 6.3.2.3). Catalysed by glutamate---cysteine ligase / glutathione synthase: gshAB.

[Proline biosynthesis, glutamate => proline (module M00015, partly present)]
1. L-Glutamate <=> L-Glutamyl 5-phosphate. ATP + L-Glutamate <=> ADP + L-Glutamyl 5-phosphate (R00239, EC 2.7.2.11). Catalysed by glutamate 5-kinase: HCQ94_01750.
2. L-Glutamyl 5-phosphate <=> L-Glutamate 5-semialdehyde. L-Glutamate 5-semialdehyde + Orthophosphate + NADP+ <=> L-Glutamyl 5-phosphate + NADPH + H+ (R03313, EC 1.2.1.41). Catalysed by glutamate-5-semialdehyde dehydrogenase: HCQ94_01755.
3. L-Glutamate 5-semialdehyde <=> (S)-1-Pyrroline-5-carboxylate. L-Glutamate 5-semialdehyde <=> (S)-1-Pyrroline-5-carboxylate + H2O (R03314). Non-enzymatic.
4. (S)-1-Pyrroline-5-carboxylate <=> L-Proline. Reaction R01251. No gene is listed for this step.

[Further reactions]
- Pyruvate <=> Phosphoenolpyruvate. ATP + Pyruvate + Orthophosphate <=> AMP + Phosphoenolpyruvate + Diphosphate (R00206, EC 2.7.9.1). Catalysed by pyruvate, orthophosphate dikinase: ppdK (HCQ94_00340).
- 2-Oxoglutarate <=> L-Glutamate. L-Glutamate + NADP+ + H2O <=> 2-Oxoglutarate + Ammonia + NADPH + H+ (R00248, EC 1.4.1.4). Catalysed by glutamate dehydrogenase (NADP+): gdhA (HCQ94_00245).
- GTP <=> Formamidopyrimidine nucleoside triphosphate. GTP + H2O <=> Formamidopyrimidine nucleoside triphosphate (R00428, EC 3.5.4.16). Catalysed by GTP cyclohydrolase IA: folE (HCQ94_05655).
- Formamidopyrimidine nucleoside triphosphate <=> 2,5-Diaminopyrimidine nucleoside triphosphate. Formamidopyrimidine nucleoside triphosphate + H2O <=> 2,5-Diaminopyrimidine nucleoside triphosphate + Formate (R05046, EC 3.5.4.16). Catalysed by GTP cyclohydrolase IA: folE.
- 2,5-Diaminopyrimidine nucleoside triphosphate <=> 2,5-Diamino-6-(5'-triphosphoryl-3',4'-trihydroxy-2'-oxopentyl)-amino-4-oxopyrimidine (R05048, EC 3.5.4.16). Catalysed by GTP cyclohydrolase IA: folE.
- 2,5-Diamino-6-(5'-triphosphoryl-3',4'-trihydroxy-2'-oxopentyl)-amino-4-oxopyrimidine <=> 7,8-Dihydroneopterin 3'-triphosphate. 7,8-Dihydroneopterin 3'-triphosphate + H2O <=> 2,5-Diamino-6-(5'-triphosphoryl-3',4'-trihydroxy-2'-oxopentyl)-amino-4-oxopyrimidine (R04639, EC 3.5.4.16). Catalysed by GTP cyclohydrolase IA: folE.
- 6-(Hydroxymethyl)-7,8-dihydropterin <=> Dihydropteroate. 6-(Hydroxymethyl)-7,8-dihydropterin + 4-Aminobenzoate <=> Dihydropteroate + H2O (R03066, EC 2.5.1.15). Catalysed by dihydropteroate synthase: folP (HCQ94_05650).
- 6-Hydroxymethyl-7,8-dihydropterin diphosphate <=> Dihydropteroate. 6-Hydroxymethyl-7,8-dihydropterin diphosphate + 4-Aminobenzoate <=> Diphosphate + Dihydropteroate (R03067, EC 2.5.1.15). Catalysed by dihydropteroate synthase: folP.
- Dihydropteroate <=> Dihydrofolate. ATP + Dihydropteroate + L-Glutamate <=> ADP + Orthophosphate + Dihydrofolate (R02237, EC 6.3.2.12, 6.3.2.17). Catalysed by dihydrofolate synthase / folylpolyglutamate synthase: HCQ94_03595.
- L-2-Aminoadipate <=> 2-Oxoadipate. L-2-Aminoadipate + 2-Oxoglutarate <=> 2-Oxoadipate + L-Glutamate (R01939, EC 2.6.1.39). Catalysed by 2-aminoadipate transaminase: HCQ94_06155.
- L-Glutamate <=> L-Glutamyl-tRNA(Glu). tRNA(Glu) + L-Glutamate + ATP <=> L-Glutamyl-tRNA(Glu) + Diphosphate + AMP (R05578, EC 6.1.1.17). Catalysed by glutamyl-tRNA synthetase: HCQ94_04755.
- Glyoxylate + L-Glutamate <=> 2-Oxoglutarate + Glycine. Glycine + 2-Oxoglutarate <=> Glyoxylate + L-Glutamate (R00372, EC 2.6.1.-). Catalysed by 2-aminoadipate transaminase: HCQ94_06155.
- Glyoxylate <=> Glycine. L-Alanine + Glyoxylate <=> Pyruvate + Glycine (R00369, EC 2.6.1.-). Catalysed by 2-aminoadipate transaminase: HCQ94_06155.
- Glycine <=> Ammonia. Glycine + Tetrahydrofolate + NAD+ <=> 5,10-Methylenetetrahydrofolate + Ammonia + CO2 + NADH + H+ (R01221, EC 1.4.1.27). Catalysed by dihydrolipoyl dehydrogenase: lpdA.
- Guanosine <=> alpha-D-Ribose 1-phosphate. Guanosine + Orthophosphate <=> Guanine + alpha-D-Ribose 1-phosphate (R02147, EC 2.4.2.1). Catalysed by purine-nucleoside phosphorylase: HCQ94_03505; purine-nucleoside phosphorylase: deoD (HCQ94_01845).
- Riboflavin <=> FMN. ATP + Riboflavin <=> ADP + FMN (R00549, EC 2.7.1.26). Catalysed by riboflavin kinase / FMN adenylyltransferase: ribF (HCQ94_04970).
- FMN <=> FAD. ATP + FMN <=> Diphosphate + FAD (R00161, EC 2.7.7.2). Catalysed by riboflavin kinase / FMN adenylyltransferase: ribF.
- 2-Methoxy-6-all-trans-polyprenyl-1,4-benzoquinol <=> 5-Methoxy-2-methyl-3-(all-trans-polyprenyl)benzene-1,4-diol. S-Adenosyl-L-methionine + 2-Methoxy-6-all-trans-polyprenyl-1,4-benzoquinol <=> S-Adenosyl-L-homocysteine + 5-Methoxy-2-methyl-3-(all-trans-polyprenyl)benzene-1,4-diol (R09737, EC 2.1.1.201). Catalysed by demethylmenaquinone methyltransferase / 2-methoxy-6-polyprenyl-1,4-benzoquinol methylase: HCQ94_05520.
- UDP-glucose <=> UDP-glucuronate. UDP-glucose + H2O + 2 NAD+ <=> UDP-glucuronate + 2 NADH + 2 H+ (R00286, EC 1.1.1.22). Catalysed by UDPglucose 6-dehydrogenase: HCQ94_01065.
- trans-Cinnamate <=> cis-3-(3-Carboxyethenyl)-3,5-cyclohexadiene-1,2-diol. trans-Cinnamate + Oxygen + NADH + H+ <=> cis-3-(3-Carboxyethenyl)-3,5-cyclohexadiene-1,2-diol + NAD+ (R06783, EC 1.14.12.19). Catalysed by 3-phenylpropionate/trans-cinnamate dioxygenase ferredoxin component: HCQ94_02480.
- Nicotinate D-ribonucleotide <=> Deamino-NAD+. ATP + Nicotinate D-ribonucleotide <=> Diphosphate + Deamino-NAD+ (R03005, EC 2.7.7.18). Catalysed by nicotinate-nucleotide adenylyltransferase: HCQ94_01760.
- L-Leucine <=> 4-Methyl-2-oxopentanoate. L-Leucine + 2-Oxoglutarate <=> 4-Methyl-2-oxopentanoate + L-Glutamate (R01090, EC 2.6.1.42). Catalysed by branched-chain amino acid aminotransferase: HCQ94_04790.
- D-Mannose 6-phosphate <=> D-Mannose 1-phosphate (R01818, EC 5.4.2.8). Catalysed by phosphomannomutase: HCQ94_05205.
- Oxaloacetate <=> L-Aspartate. L-Aspartate + 2-Oxoglutarate <=> Oxaloacetate + L-Glutamate (R00355, EC 2.6.1.1). Catalysed by aspartate aminotransferase: HCQ94_05380.
- Indoleglycerol phosphate <=> Indole. Indoleglycerol phosphate <=> Indole + D-Glyceraldehyde 3-phosphate (R02340, EC 4.2.1.20). Catalysed by tryptophan synthase beta chain: trpB (HCQ94_04505).
- D-4'-Phosphopantothenate <=> (R)-4'-Phosphopantothenoyl-L-cysteine. CTP + D-4'-Phosphopantothenate + L-Cysteine <=> CMP + Diphosphate + (R)-4'-Phosphopantothenoyl-L-cysteine (R04231, EC 6.3.2.5). Catalysed by phosphopantothenoylcysteine decarboxylase / phosphopantothenate---cysteine ligase: coaBC (HCQ94_02650).
- (R)-4'-Phosphopantothenoyl-L-cysteine <=> Pantetheine 4'-phosphate. (R)-4'-Phosphopantothenoyl-L-cysteine <=> Pantetheine 4'-phosphate + CO2 (R03269, EC 4.1.1.36). Catalysed by phosphopantothenoylcysteine decarboxylase / phosphopantothenate---cysteine ligase: coaBC.
- Pantetheine 4'-phosphate <=> Dephospho-CoA. ATP + Pantetheine 4'-phosphate <=> Diphosphate + Dephospho-CoA (R03035, EC 2.7.7.3). Catalysed by pantetheine-phosphate adenylyltransferase: coaD (HCQ94_01685).
- Acetyl phosphate <=> Acetyl-CoA. Acetyl-CoA + Orthophosphate <=> CoA + Acetyl phosphate (R00230, EC 2.3.1.8). Catalysed by phosphate acetyltransferase: pta (HCQ94_04590).
- Inosine <=> Hypoxanthine. Inosine + Orthophosphate <=> Hypoxanthine + alpha-D-Ribose 1-phosphate (R01863, EC 2.4.2.1). Catalysed by purine-nucleoside phosphorylase: HCQ94_03505; purine-nucleoside phosphorylase: deoD.
- Thiamin monophosphate <=> Thiamine. Thiamin monophosphate + H2O <=> Thiamine + Orthophosphate (R02135, EC 3.1.3.100). Catalysed by ribosome biogenesis GTPase / thiamine phosphate phosphatase: rsgA (HCQ94_01415).
- L-Threonine <=> 2-Oxobutanoate. L-Threonine <=> 2-Oxobutanoate + Ammonia (R00996, EC 4.3.1.19). Catalysed by threonine dehydratase: ilvA (HCQ94_03415).
- Ammonia <=> L-Glutamine. ATP + L-Glutamate + Ammonia <=> ADP + Orthophosphate + L-Glutamine (R00253, EC 6.3.1.2). Catalysed by glutamine synthetase: HCQ94_02500, glnA (HCQ94_04130).
- Carbamoyl phosphate <=> L-Citrulline. Carbamoyl phosphate + L-Ornithine <=> Orthophosphate + L-Citrulline (R01398, EC 2.1.3.3). Catalysed by ornithine carbamoyltransferase: argF (HCQ94_05565).
- Indoleglycerol phosphate <=> L-Tryptophan. L-Serine + Indoleglycerol phosphate <=> L-Tryptophan + D-Glyceraldehyde 3-phosphate + H2O (R02722, EC 4.2.1.20). Catalysed by tryptophan synthase beta chain: trpB.
- (2R)-3-Sulfolactate <=> 3-Sulfopyruvate. (2R)-3-Sulfolactate + NAD+ <=> 3-Sulfopyruvate + NADH + H+ (R07136, EC 1.1.1.37). Catalysed by malate dehydrogenase: HCQ94_04300.
- L-Tyrosine <=> 3-(4-Hydroxyphenyl)pyruvate. L-Tyrosine + 2-Oxoglutarate <=> 3-(4-Hydroxyphenyl)pyruvate + L-Glutamate (R00734, EC 2.6.1.1). Catalysed by aspartate aminotransferase: HCQ94_05380.
- Pantothenate <=> D-4'-Phosphopantothenate. ATP + Pantothenate <=> ADP + D-4'-Phosphopantothenate (R03018, EC 2.7.1.33). Catalysed by type I pantothenate kinase: HCQ94_00760.
- Adenylated molybdopterin <=> Molybdoenzyme molybdenum cofactor. Adenylated molybdopterin + Molybdate <=> Molybdoenzyme molybdenum cofactor + AMP + H2O (R09735, EC 2.10.1.1). Catalysed by molybdopterin molybdotransferase: HCQ94_01200.
- L-Serine <=> Pyruvate. L-Serine <=> Pyruvate + Ammonia (R00220, EC 4.3.1.17, 4.3.1.19). Catalysed by L-serine dehydratase: HCQ94_00100; threonine dehydratase: ilvA.
- dTDP-glucose <=> dTDP-4-oxo-6-deoxy-D-glucose. dTDP-glucose <=> dTDP-4-oxo-6-deoxy-D-glucose + H2O (R06513, EC 4.2.1.46). Catalysed by dTDP-glucose 4,6-dehydratase: HCQ94_02220.
- Decaprenol phosphate + UDP-N-acetyl-D-glucosamine <=> GlcNAc-pyrophosphoryldecaprenol. UDP-N-acetyl-D-glucosamine + Decaprenol phosphate <=> UMP + GlcNAc-pyrophosphoryldecaprenol (R12075, EC 2.7.8.35). Catalysed by UDP-GlcNAc:undecaprenyl-phosphate/decaprenyl-phosphate GlcNAc-1-phosphate transferase: HCQ94_01970.
- D-Ribulose 5-phosphate <=> D-Arabinose 5-phosphate. D-Arabinose 5-phosphate <=> D-Ribulose 5-phosphate (R01530, EC 5.3.1.13). Catalysed by arabinose-5-phosphate isomerase: HCQ94_00485.
- L-Arginine <=> Guanidinoacetate. L-Arginine + Glycine <=> L-Ornithine + Guanidinoacetate (R00565, EC 2.1.4.1). Catalysed by glycine amidinotransferase: HCQ94_05555.
- Dihydrolipoylprotein <=> Lipoylprotein. Dihydrolipoylprotein + NAD+ <=> Lipoylprotein + NADH + H+ (R03815, EC 1.8.1.4). Catalysed by dihydrolipoyl dehydrogenase: lpdA.
- 1-Acyl-sn-glycerol 3-phosphate <=> Phosphatidate. Phosphatidate + CoA <=> 1-Acyl-sn-glycerol 3-phosphate + Acyl-CoA (R02241, EC 2.3.1.51). Catalysed by 1-acyl-sn-glycerol-3-phosphate acyltransferase: HCQ94_02770.
- Phenylpyruvate <=> L-Phenylalanine. L-Phenylalanine + 2-Oxoglutarate <=> Phenylpyruvate + L-Glutamate (R00694, EC 2.6.1.1). Catalysed by aspartate aminotransferase: HCQ94_05380.
- D-Glucose 1-phosphate <=> D-Glucose 6-phosphate (R08639, EC 5.4.2.2). Catalysed by phosphoglucomutase: HCQ94_05820.
- Hexadecanoic acid <=> Palmitoyl-CoA. ATP + Hexadecanoic acid + CoA <=> AMP + Palmitoyl-CoA + Diphosphate (R01280, EC 6.2.1.3). Catalysed by long-chain-fatty-acid---CoA ligase: HCQ94_02285.
- Ubiquinone + NADH + H+ => Ubiquinol + NAD+. Ubiquinone + NADH + H+ + 4 H+ <=> Ubiquinol + NAD+ + 4 H+ (R11945, EC 7.1.1.2). Catalysed by NADH-quinone oxidoreductase subunit A: ndhC (HCQ94_05515); NADH-quinone oxidoreductase subunit B: HCQ94_05510; NADH-quinone oxidoreductase subunit C: HCQ94_05505; NADH-quinone oxidoreductase subunit D: HCQ94_05500; NADH-quinone oxidoreductase subunit E: nuoE (HCQ94_05495); NADH-quinone oxidoreductase subunit F: nuoF (HCQ94_05490); NADH-quinone oxidoreductase subunit G: HCQ94_05485; NADH-quinone oxidoreductase subunit H: nuoH (HCQ94_05480); NADH-quinone oxidoreductase subunit I: nuoI (HCQ94_05475); NADH-quinone oxidoreductase subunit K: nuoK (HCQ94_05465); NADH-quinone oxidoreductase subunit L: nuoL (HCQ94_05460).
- D-Ribose 5-phosphate <=> 5-Phospho-alpha-D-ribose 1-diphosphate. ATP + D-Ribose 5-phosphate <=> AMP + 5-Phospho-alpha-D-ribose 1-diphosphate (R01049, EC 2.7.6.1). Catalysed by ribose-phosphate pyrophosphokinase: HCQ94_00865.
- D-Ribose 5-phosphate + D-Glyceraldehyde 3-phosphate + L-Glutamine <=> Pyridoxal phosphate. D-Ribose 5-phosphate + D-Glyceraldehyde 3-phosphate + L-Glutamine <=> Pyridoxal phosphate + L-Glutamate + 3 H2O + Orthophosphate (R10089, EC 4.3.3.6). Catalysed by pyridoxal 5'-phosphate synthase pdxS subunit: pdxS (HCQ94_02085); pyridoxal 5'-phosphate synthase pdxT subunit: pdxT (HCQ94_03485).
- 2-Oxoadipate <=> Glutaryl-CoA. 2-Oxoadipate + CoA + NAD+ <=> Glutaryl-CoA + CO2 + NADH + H+ (R01933, EC 1.2.1.-). Catalysed by dihydrolipoyl dehydrogenase: lpdA.
- Propanoyl-CoA <=> Propanoyl phosphate. Propanoyl-CoA + Orthophosphate <=> Propanoyl phosphate + CoA (R00921, EC 2.3.1.8). Catalysed by phosphate acetyltransferase: pta.
- Fumarate <=> L-Aspartate. L-Aspartate <=> Fumarate + Ammonia (R00490, EC 4.3.1.1). Catalysed by aspartate ammonia-lyase: aspA (HCQ94_04150).
- L-Glutamate <=> D-Glutamate (R00260, EC 5.1.1.3). Catalysed by glutamate racemase: HCQ94_02510.
- L-Glutamate <=> (S)-1-Pyrroline-5-carboxylate. (S)-1-Pyrroline-5-carboxylate + NAD+ + 2 H2O <=> L-Glutamate + NADH + H+ (R00707, EC 1.2.1.88). Catalysed by RHH-type transcriptional regulator, proline utilization regulon repressor / proline dehydrogenase / delta 1-pyrroline-5-carboxylate dehydrogenase: HCQ94_04545.
- (4R)-4-Hydroxy-2-oxoglutarate <=> L-erythro-4-Hydroxyglutamate. L-erythro-4-Hydroxyglutamate + 2-Oxoglutarate <=> (4R)-4-Hydroxy-2-oxoglutarate + L-Glutamate (R05052, EC 2.6.1.1). Catalysed by aspartate aminotransferase: HCQ94_05380.
- L-erythro-4-Hydroxyglutamate <=> L-1-Pyrroline-3-hydroxy-5-carboxylate. L-1-Pyrroline-3-hydroxy-5-carboxylate + NAD+ + 2 H2O <=> L-erythro-4-Hydroxyglutamate + NADH + H+ (R04444, EC 1.2.1.88). Catalysed by RHH-type transcriptional regulator, proline utilization regulon repressor / proline dehydrogenase / delta 1-pyrroline-5-carboxylate dehydrogenase: HCQ94_04545.
- L-erythro-4-Hydroxyglutamate <=> L-1-Pyrroline-3-hydroxy-5-carboxylate. L-1-Pyrroline-3-hydroxy-5-carboxylate + NADP+ + 2 H2O <=> L-erythro-4-Hydroxyglutamate + NADPH + H+ (R04445, EC 1.2.1.88). Catalysed by RHH-type transcriptional regulator, proline utilization regulon repressor / proline dehydrogenase / delta 1-pyrroline-5-carboxylate dehydrogenase: HCQ94_04545.
- L-erythro-4-Hydroxyglutamate <=> L-4-Hydroxyglutamate semialdehyde. L-erythro-4-Hydroxyglutamate + NADH + H+ <=> L-4-Hydroxyglutamate semialdehyde + NAD+ + H2O (R05051, EC 1.2.1.88). Catalysed by RHH-type transcriptional regulator, proline utilization regulon repressor / proline dehydrogenase / delta 1-pyrroline-5-carboxylate dehydrogenase: HCQ94_04545.
- Glycine <=> L-Threonine. L-Threonine <=> Glycine + Acetaldehyde (R00751, EC 4.1.2.48). Catalysed by threonine aldolase: HCQ94_03580.
- Ammonia <=> Carbamoyl phosphate. ATP + Ammonia + HCO3- <=> ADP + Carbamoyl phosphate + H2O (R00150, EC 2.7.2.2). Catalysed by carbamate kinase: arcC (HCQ94_05560).
